Pathway: Lysine degradation - Lactobacillus helveticus R0052
KEGG pathway lhr00310
Organism: Lactobacillus helveticus R0052 (Prokaryotes > Bacteria > Bacilli > Lactobacillus)
Derived from the reference map by orthology, which does not show that the pathway is active here.
Class: Metabolism > Amino acid metabolism

[Reactions]
- 5-Oxopentanoate <=> Glutarate. 5-Oxopentanoate + NAD+ + H2O <=> Glutarate + NADH + H+ (R02401, EC 1.2.1.20). Catalysed by succinate-semialdehyde dehydrogenase / glutarate-semialdehyde dehydrogenase: R0052_09525.
- Acetoacetyl-CoA => Acetyl-CoA. 2 Acetyl-CoA <=> CoA + Acetoacetyl-CoA (R00238, EC 2.3.1.9). Catalysed by acetyl-CoA C-acetyltransferase: R0052_08660.
